One subsystem of Model Exported from COBRA Toolbox (emilpaulitz/PCM), a genome-scale metabolic model of an organism or community that the file does not name: 19 reactions and 9 genes.

1. D-Fructose-1,6-bisphosphate 1-phosphohydrolase, EC 3.1.3.11
   H2O, water + Fructose 1,6-bisphosphate + 4.18011 prot_G00876 -> Orthophosphate + 2 H+, proton + D-Fructose 6-phosphate  (chloroplast)
   Genes: ATSah_0_3G49330

2. D-glyceraldehyde-3-phosphate:NAD+ oxidoreductase (phosphorylating) (reversible), EC 1.2.1.12, 1.2.1.59
   Nicotinamide adenine dinucleotide - reduced + H+, proton + 3-Phospho-D-glyceroyl phosphate + 0.140781 prot_G00286 -> Orthophosphate + Glyceraldehyde 3-phosphate + Nicotinamide adenine dinucleotide  (chloroplast)
   Genes: ATSah_0_1G25000

3. D-glyceraldehyde-3-phosphate:NAD+ oxidoreductase (phosphorylating), EC 1.2.1.12, 1.2.1.59
   Orthophosphate + Glyceraldehyde 3-phosphate + Nicotinamide adenine dinucleotide + 0.0862986 prot_G00286 -> Nicotinamide adenine dinucleotide - reduced + H+, proton + 3-Phospho-D-glyceroyl phosphate  (chloroplast)
   Genes: ATSah_0_1G25000

4. D-glyceraldehyde-3-phosphate:NAD+ oxidoreductase (phosphorylating) (reversible), EC 1.2.1.12, 1.2.1.59
   Nicotinamide adenine dinucleotide - reduced + H+, proton + 3-Phospho-D-glyceroyl phosphate + 0.140475 prot_G00223 -> Orthophosphate + Glyceraldehyde 3-phosphate + Nicotinamide adenine dinucleotide  (chloroplast)
   Genes: ATSah_0_1G71350

5. D-glyceraldehyde-3-phosphate:NAD+ oxidoreductase (phosphorylating), EC 1.2.1.12, 1.2.1.59
   Orthophosphate + Glyceraldehyde 3-phosphate + Nicotinamide adenine dinucleotide + 0.0861111 prot_G00223 -> Nicotinamide adenine dinucleotide - reduced + H+, proton + 3-Phospho-D-glyceroyl phosphate  (chloroplast)
   Genes: ATSah_0_1G71350

6. D-fructose-1,6-bisphosphate D-glyceraldehyde-3-phosphate-lyase (glycerone-phosphate-forming) (reversible), EC 4.1.2.13
   4 H+, proton + glycerone phosphate + Glyceraldehyde 3-phosphate + 1.22417 prot_G00412 -> Fructose 1,6-bisphosphate  (chloroplast)
   Genes: ATSah_0_2G11560

7. D-fructose-1,6-bisphosphate D-glyceraldehyde-3-phosphate-lyase (glycerone-phosphate-forming), EC 4.1.2.13
   Fructose 1,6-bisphosphate + 0.151835 prot_G00412 -> 4 H+, proton + glycerone phosphate + Glyceraldehyde 3-phosphate  (chloroplast)
   Genes: ATSah_0_2G11560

8. D-fructose-1,6-bisphosphate D-glyceraldehyde-3-phosphate-lyase (glycerone-phosphate-forming) (reversible), EC 4.1.2.13
   4 H+, proton + glycerone phosphate + Glyceraldehyde 3-phosphate + 1.24014 prot_G00443 -> Fructose 1,6-bisphosphate  (chloroplast)
   Genes: ATSah_0_2G22560

9. D-fructose-1,6-bisphosphate D-glyceraldehyde-3-phosphate-lyase (glycerone-phosphate-forming), EC 4.1.2.13
   Fructose 1,6-bisphosphate + 0.153816 prot_G00443 -> 4 H+, proton + glycerone phosphate + Glyceraldehyde 3-phosphate  (chloroplast)
   Genes: ATSah_0_2G22560

10. D-fructose-1,6-bisphosphate D-glyceraldehyde-3-phosphate-lyase (glycerone-phosphate-forming) (reversible), EC 4.1.2.13
   4 H+, proton + glycerone phosphate + Glyceraldehyde 3-phosphate + 1.24323 prot_G01089 -> Fructose 1,6-bisphosphate  (chloroplast)
   Genes: ATSah_0_4G47090

11. D-fructose-1,6-bisphosphate D-glyceraldehyde-3-phosphate-lyase (glycerone-phosphate-forming), EC 4.1.2.13
   Fructose 1,6-bisphosphate + 0.154199 prot_G01089 -> 4 H+, proton + glycerone phosphate + Glyceraldehyde 3-phosphate  (chloroplast)
   Genes: ATSah_0_4G47090

12. ATP:3-phospho-D-glycerate 1-phosphotransferase (reversible), EC 2.7.2.3
   Adenosine 5-diphosphate + 3-Phospho-D-glyceroyl phosphate + 0.00435667 prot_G00035 -> Adenosine 5-triphosphate + 3-Phosphoglycerate  (chloroplast)
   Genes: ATSah_0_1G50630

13. ATP:3-phospho-D-glycerate 1-phosphotransferase, EC 2.7.2.3
   Adenosine 5-triphosphate + 3-Phosphoglycerate + 0.135432 prot_G00035 -> Adenosine 5-diphosphate + 3-Phospho-D-glyceroyl phosphate  (chloroplast)
   Genes: ATSah_0_1G50630

14. ATP:3-phospho-D-glycerate 1-phosphotransferase (reversible), EC 2.7.2.3
   Adenosine 5-diphosphate + 3-Phospho-D-glyceroyl phosphate + 0.00436922 prot_G00665 -> Adenosine 5-triphosphate + 3-Phosphoglycerate  (chloroplast)
   Genes: ATSah_0_3G21620

15. ATP:3-phospho-D-glycerate 1-phosphotransferase, EC 2.7.2.3
   Adenosine 5-triphosphate + 3-Phosphoglycerate + 0.135823 prot_G00665 -> Adenosine 5-diphosphate + 3-Phospho-D-glyceroyl phosphate  (chloroplast)
   Genes: ATSah_0_3G21620

16. UDP-glucose:D-fructose-6-phosphate 2-alpha-D-glucosyltransferase, EC 2.4.1.14
   UDP-Glucose + D-Fructose 6-phosphate + 0.447002 prot_standard -> Uridine diphosphate + H+, proton + Sucrose 6'-phosphate  (chloroplast)
   Note: Evidence and GPR from Uniprot or BRENDA

17. sucrose-6F-phosphate phosphohydrolase, EC 3.1.3.24
   H2O, water + Sucrose 6'-phosphate + 0.447002 prot_standard -> Orthophosphate + 2 H+, proton + Sucrose  (chloroplast)
   Note: Evidence and GPR from Uniprot or BRENDA

18. alpha-D-Glucose 6-phosphate ketol-isomerase (reversible), EC 5.3.1.9
   D-Fructose 6-phosphate + 0.0239154 prot_G00978 -> alpha-D-Glucose 6-phosphate  (chloroplast)
   Genes: ATSah_0_4G32830

19. alpha-D-Glucose 6-phosphate ketol-isomerase, EC 5.3.1.9
   alpha-D-Glucose 6-phosphate + 0.00466817 prot_G00978 -> D-Fructose 6-phosphate  (chloroplast)
   Genes: ATSah_0_4G32830

Subsystem: MetaCyc:sucrose biosynthesis I (from photosynthesis)